KBase model GCF_000980835.1: Citrate cycle (TCA cycle)
Organism: Corynebacterium kutscheri
10 reactions and 6 genes.
The model file names no subsystems; reactions are grouped by the subsystem or pathway that their identifiers have in BiGG, VMH, KEGG or MetaCyc, so a group may be only a fragment of its pathway.

1. succinyl-CoA:enzyme N6-(dihydrolipoyl)lysine S-succinyltransferase (rxn01872_c0), EC 2.3.1.61
   Succinyl-CoA + Dihydrolipoamide <-> CoA + S-Succinyldihydrolipoamide  (cytosol)
   Genes: UL82_RS07475
   KEGG R02570

2. 3-Carboxy-1-hydroxypropyl-ThPP:lipoamde (rxn02376_c0), EC 1.2.4.2
   Lipoamide + 3-Carboxy-1-hydroxypropyl-ThPP <-> TPP + S-Succinyldihydrolipoamide  (cytosol)
   Genes: UL82_RS07475
   KEGG R03316

3. 2-Oxoglutarate:Thiamin diphosphate 2-oxidoreductase(decarboxylating (rxn00441_c0), EC 1.2.4.2
   2-Oxoglutarate + TPP + H+ -> CO2 + 3-Carboxy-1-hydroxypropyl-ThPP  (cytosol)
   Genes: UL82_RS07475
   KEGG R00621

4. (S)-malate:NAD+ oxidoreductase (rxn00248_c0), EC 1.1.1.299, 1.1.1.37
   NAD + L-Malate <-> NADH + Oxaloacetate + H+  (cytosol)
   Genes: UL82_RS03360
   KEGG R00342

5. acetyl-CoA:oxaloacetate C-acetyltransferase (thioester-hydrolysing) (rxn00256_c0), EC 2.3.3.1, 2.3.3.16, 2.3.3.3
   H2O + Acetyl-CoA + Oxaloacetate -> CoA + H+ + Citrate  (cytosol)
   Genes: UL82_RS08425
   KEGG R00351

6. citrate hydro-lyase (cis-aconitate-forming) (rxn00974_c0), EC 4.2.1.3, 4.2.1.4
   Citrate <-> H2O + cis-Aconitate  (cytosol)
   Genes: UL82_RS05230
   KEGG R01325

7. isocitrate hydro-lyase (cis-aconitate-forming) (rxn01388_c0), EC 4.2.1.3
   Isocitrate <-> H2O + cis-Aconitate  (cytosol)
   Genes: UL82_RS05230
   KEGG R01900

8. (S)-malate hydro-lyase (fumarate-forming) (rxn00799_c0), EC 4.2.1.2
   L-Malate <-> H2O + Fumarate  (cytosol)
   Genes: UL82_RS07810
   KEGG R01082

9. Isocitrate:NADP+ oxidoreductase (decarboxylating) (rxn01387_c0), EC 1.1.1.42
   NADP + Isocitrate <-> NADPH + H+ + Oxalosuccinate  (cytosol)
   Genes: UL82_RS02100
   KEGG R01899

10. oxalosuccinate carboxy-lyase (2-oxoglutarate-forming) (rxn00199_c0), EC 1.1.1.42, 4.1.1.-
   H+ + Oxalosuccinate -> CO2 + 2-Oxoglutarate  (cytosol)
   Genes: UL82_RS02100
   KEGG R00268